De Novo Triacylglycerol Biosynthesis TG(16:0/20:3(8Z,11Z,14Z)/24:1(15Z)) (SMP0065393, PW066403)

Organism: Mus musculus
Category: Metabolic

Summary
A triglyceride (TG, triacylglycerol, TAG, or triacylglyceride) is an ester derived from glycerol and three fatty acids. Triglycerides are the main constituents of body fat in humans and other animals, as well as vegetable fat. They are also present in the blood to enable the bidirectional transference of adipose fat and blood glucose from the liver, and are a major component of human skin oils (Wikipedia). De novo biosynthesis of triglycerides is also known as the phosphatidic acid pathway, and it is mainly associated with the liver and adipose tissue. All membrane-localized enzymes are coloured dark green in the image. First, dihydroxyacetone phosphate (or glycerone phosphate) from glycolysis is used by the cytosolic enzyme glycerol-3-phosphate dehydrogenase [NAD(+)] to synthesize sn-glycerol 3-phosphate. Second, the mitochondrial outer membrane enzyme glycerol-3-phosphate acyltransferase esterifies an acyl-group to the sn-1 position of sn-glycerol 3-phosphate to form 1-acyl-sn-glycerol 3-phosphate (lysophosphatidic acid or LPA). The next three steps are localized to the endoplasmic reticulum membrane. The enzyme 1-acyl-sn-glycerol-3-phosphate acyltransferase converts LPA into phosphatidic acid (1,2-diacyl-sn-glycerol 3-phosphate) by esterifying an acyl-group to the sn-2 position of the glycerol backbone. Next, magnesium-dependent phosphatidate phosphatase catalyzes the conversion of phosphatidic acid into diacylglycerol. Last, the enzyme diacylglycerol O-acyltransferase synthesizes triacylglycerol from diacylglycerol and a fatty acyl-CoA.

Reactions and transport
1. NADH + Dihydroxyacetone phosphate + Hydrogen Ion => NAD + Glycerol 3-phosphate; enzyme: Glycerol-3-phosphate dehydrogenase [NAD(+)], cytoplasmic (Gpd1)
2. Palmityl-CoA + Glycerol 3-phosphate => Coenzyme A + LPA(16:0/0:0); enzyme: Glycerol-3-phosphate acyltransferase 1, mitochondrial (Gpam)
3. Transport: LPA(16:0/0:0) [Mitochondrial Outer Membrane] => LPA(16:0/0:0) [Endoplasmic Reticulum Membrane]
4. Dihomo-gamma-Linolenoyl-CoA + LPA(16:0/0:0) => Coenzyme A + PA(16:0/20:3(8Z,11Z,14Z)); enzyme: 1-acyl-sn-glycerol-3-phosphate acyltransferase beta (Agpat2)
5. Water + PA(16:0/20:3(8Z,11Z,14Z)) => DG(16:0/20:3(8Z,11Z,14Z)/0:0) + Phosphate; enzyme: Phosphatidate phosphatase LPIN1 (Lpin1)
6. Nervonoyl-CoA + DG(16:0/20:3(8Z,11Z,14Z)/0:0) => Coenzyme A + TG(16:0/20:3(8Z,11Z,14Z)/24:1(15Z)); enzyme: Diacylglycerol O-acyltransferase 1 (Dgat1)

Linked pathways
Glycolysis via Dihydroxyacetone phosphate

Proteins
Diacylglycerol O-acyltransferase 1 (Dgat1, Q9Z2A7); Glycerol-3-phosphate acyltransferase 1, mitochondrial (Gpam, Q61586); Phosphatidate phosphatase LPIN1 (Lpin1, Q91ZP3); 1-acyl-sn-glycerol-3-phosphate acyltransferase beta (Agpat2, Q8K3K7); Glycerol-3-phosphate dehydrogenase [NAD(+)], cytoplasmic (Gpd1, P13707)

Metabolites
Coenzyme A; DG(16:0/20:3(8Z,11Z,14Z)/0:0); Dihomo-gamma-Linolenoyl-CoA; Dihydroxyacetone phosphate; Glycerol 3-phosphate; Hydrogen Ion; LPA(16:0/0:0); NAD; NADH; Nervonoyl-CoA; PA(16:0/20:3(8Z,11Z,14Z)); Palmityl-CoA; Phosphate; TG(16:0/20:3(8Z,11Z,14Z)/24:1(15Z)); Water